One subsystem of Lactobacillus pentosus MP-10 (Tjmoutinho/Lactobacillus), a genome-scale metabolic model of Lactiplantibacillus pentosus: 3 reactions and 4 genes.
The model file names no subsystems; reactions are grouped by the subsystem or pathway that their identifiers have in BiGG, VMH, KEGG or MetaCyc, so a group may be only a fragment of its pathway.

1. 2-phenylacetamide amidohydrolase, EC 3.5.1.4
   H2O + H+ + 2-Phenylacetamide ⇌ NH3 + PACT  (cytosol)
   Genes: 1028490_._4_._peg_._648

2. acetaldehyde:NAD+ oxidoreductase (CoA-acetylating), EC 1.2.1.10
   NAD + CoA + Acetaldehyde ⇌ NADH + Acetyl-CoA + H+  (cytosol)
   Genes: 1028490_._4_._peg_._3700 or 1028490_._4_._peg_._559

3. L-Phenylalanine:2-oxoglutarate aminotransferase, EC 2.6.1.1, 2.6.1.5, 2.6.1.57
   2-Oxoglutarate + L-Phenylalanine ⇌ L-Glutamate + Phenylpyruvate  (cytosol)
   Genes: 1028490_._4_._peg_._2658

Genes: 1028490_._4_._peg_._648, 1028490_._4_._peg_._3700, 1028490_._4_._peg_._559, 1028490_._4_._peg_._2658

Subsystem: Phenylalanine metabolism